Cyanoamino acid metabolism in Ferroglobus placidus (strain DSM 10642 / AEDII12DO)
Subsystem of Path2Models BMID000000140830, a genome-scale metabolic model of Ferroglobus placidus (strain DSM 10642 / AEDII12DO). It holds 3 reactions and 5 genes.
The model assigns no subsystems; reactions are grouped by the KEGG pathway of their KEGG reaction, so a group may be only a fragment of its pathway. Arrows are two-way because the pipeline did not curate directions.

1. 5,10-Methylenetetrahydrofolate:glycine hydroxymethyltransferase, EC 2.1.2.1
   (6R)-5,10-methylenetetrahydrofolate + H2O + glycine <-> L-serine + (6S)-5,6,7,8-tetrahydrofolate  (intracellular)
   Genes: glyA [Ferp_1734] or MetaCyc_GHX0_1771_MONOMER

2. L-aspartate:ammonia ligase (AMP-forming), EC 6.3.1.1, 6.3.5.4
   H(+) + diphosphate(3-) + AMP + L-asparagine zwitterion <-> NH4(+) + ATP + L-aspartate(1-)  (intracellular)
   Genes: FERP_RS12250 [Ferp_2451] or MetaCyc_GHX0_2503_MONOMER or MetaCyc_GHX0_2558_MONOMER

3. L-Asparagine amidohydrolase, EC 3.5.1.1, 3.5.1.38, 3.5.5.4
   NH4(+) + L-aspartate(1-) <-> L-asparagine zwitterion + H2O  (intracellular)
   Genes: FERP_RS12250 [Ferp_2451]

Genes: glyA, MetaCyc_GHX0_1771_MONOMER, FERP_RS12250, MetaCyc_GHX0_2503_MONOMER, MetaCyc_GHX0_2558_MONOMER